# Cardiolipin Biosynthesis CL(18:0/22:5(4Z,7Z,10Z,13Z,16Z)/20:2(11Z,14Z)/22:5(4Z,7Z,10Z,13Z,16Z)) (SMP0213406)

Organism: Homo sapiens
Category: Metabolite Pathway / Metabolic

## Summary
Cardiolipin (CL) is an important component of the inner mitochondrial membrane where it constitutes about 20% of the total lipid composition. It is essential for the optimal function of numerous enzymes that are involved in mitochondrial energy metabolism (Wikipedia). Cardiolipin biosynthesis occurs mainly in the mitochondria, but there also exists an alternative synthesis route for CDP-diacylglycerol that takes place in the endoplasmic reticulum. This second route may supplement this pathway. All membrane-localized enzymes are coloured dark green in the image. First, dihydroxyacetone phosphate (or glycerone phosphate) from glycolysis is used by the cytosolic enzyme glycerol-3-phosphate dehydrogenase [NAD(+)] to synthesize sn-glycerol 3-phosphate. Second, the mitochondrial outer membrane enzyme glycerol-3-phosphate acyltransferase esterifies an acyl-group to the sn-1 position of sn-glycerol 3-phosphate to form 1-acyl-sn-glycerol 3-phosphate (lysophosphatidic acid or LPA). Third, the enzyme 1-acyl-sn-glycerol-3-phosphate acyltransferase converts LPA into phosphatidic acid (PA or 1,2-diacyl-sn-glycerol 3-phosphate) by esterifying an acyl-group to the sn-2 position of the glycerol backbone. PA is then transferred to the inner mitochondrial membrane to continue cardiolipin synthesis. Fourth, magnesium-dependent phosphatidate cytidylyltransferase catalyzes the conversion of PA into CDP-diacylglycerol. Fifth, CDP-diacylglycerol--glycerol-3-phosphate 3-phosphatidyltransferase synthesizes phosphatidylglycerophosphate (PGP). Sixth, phosphatidylglycerophosphatase and protein-tyrosine phosphatase dephosphorylates PGP to form phosphatidylglycerol (PG). Last, cardiolipin synthase catalyzes the synthesis of cardiolipin by transferring a phosphatidyl group from a second CDP-diacylglycerol to PG. It requires a divalent metal cation cofactor.

## Proteins
Glycerol-3-phosphate dehydrogenase [NAD(+)], cytoplasmic (GPD1, P21695); 1-Acyl-sn-glycerol-3-phosphate acyltransferase epsilon (AGPAT5, Q9NUQ2); Phosphatidate cytidylyltransferase 2 (CDS2, O95674); CDP-diacylglycerol--glycerol-3-phosphate 3-phosphatidyltransferase, mitochondrial (PGS1, Q32NB8); Phosphatidylglycerophosphatase and protein-tyrosine phosphatase 1 (PTPMT1, Q8WUK0); Cardiolipin synthase (CRLS1, Q9UJA2); Glycerol-3-phosphate acyltransferase

## Genes in the diagram
GPAM

## Metabolites
CDP-DG(18:0/22:5(4Z,7Z,10Z,13Z,16Z)); Coenzyme A; Cytidine monophosphate; Cytidine triphosphate; Dihydroxyacetone phosphate; Glycerol 3-phosphate; Heptadecanoyl-CoA; Hydrogen Ion; LysoPA(18:0/0:0); NAD; NADH; Osbondoyl-CoA; PA(18:0/22:5(4Z,7Z,10Z,13Z,16Z)); PG(16:0/16:0); PGP(18:0/22:5(4Z,7Z,10Z,13Z,16Z)); Phosphate; Pyrophosphate; Water

## Reactions among these elements
1. Dihydroxyacetone phosphate + NADH => Glycerol 3-phosphate + NAD; enzyme: Glycerol-3-phosphate dehydrogenase [NAD(+)], cytoplasmic (GPD1)
2. LysoPA(18:0/0:0) + Osbondoyl-CoA => PA(18:0/22:5(4Z,7Z,10Z,13Z,16Z)) + Coenzyme A; enzyme: 1-Acyl-sn-glycerol-3-phosphate acyltransferase epsilon (AGPAT5)
3. Cytidine triphosphate + PA(18:0/22:5(4Z,7Z,10Z,13Z,16Z)) => Pyrophosphate + CDP-DG(18:0/22:5(4Z,7Z,10Z,13Z,16Z)); enzyme: Phosphatidate cytidylyltransferase 2 (CDS2)
4. CDP-DG(18:0/22:5(4Z,7Z,10Z,13Z,16Z)) + Glycerol 3-phosphate => PGP(18:0/22:5(4Z,7Z,10Z,13Z,16Z)) + Cytidine monophosphate; enzyme: CDP-diacylglycerol--glycerol-3-phosphate 3-phosphatidyltransferase, mitochondrial (PGS1)

## References
PMID 16678169, PMID 21173190, PMID 22409430, PMID 16460752, PMID 24549054, PMID 7772607, PMID 14702039, PMID 17974005